One subsystem of AGORA2 Escherichia coli H30, a genome-scale metabolic model of Escherichia coli H30, version 2.01: 19 reactions and 13 genes.

reaction | equation | compartment | EC | gene rule | PMID
8-amino-7-oxononanoate synthase | L-alanine + H+ + Pimeloyl-CoA <-> 8-Amino-7-oxononanoate + CO2 + CoA | cytosol | 2.3.1.47 | - | -
adenosylmethionine-8-amino-7-oxononanoate transaminase | 8-Amino-7-oxononanoate + S-Adenosyl-L-methionine <-> S-Adenosyl-4-methylthio-2-oxobutanoate + 7,8-Diaminononanoate | cytosol | 2.6.1.62 | 869673.3.1673.peg | -
dethiobiotin synthase | ATP + CO2 + 7,8-Diaminononanoate -> ADP + Dethiobiotin + 3 H+ + phosphate | cytosol | 6.3.3.3 | 869673.3.1669.peg or 869673.3.316.peg | -
Biotin synthase | S-Adenosyl-L-methionine + Dethiobiotin + Sulfur -> Biotin + 5-Deoxyadenosine + H+ + L-methionine | cytosol | 2.8.1.6 | 869673.3.1672.peg | -
Biotin-amide amidohydrolase | Biotin amide + H2O <-> Biotin + Ammonium | cytosol | - | ECH30_RS0114635 or WP_001301638.1 | -
Biotin sulfoxide reductase | d-biotin d-sulfoxide + H+ + NADH -> Biotin + H2O + NAD+ | cytosol | 1.-.-.- | WP_000185340.1 or ECH30_RS0117125 | -
Biotin sulfoxide reductase | d-biotin d-sulfoxide + H+ + NADPH -> Biotin + H2O + NADP+ | cytosol | 1.-.-.- | ECH30_RS0117125 or WP_000185340.1 | -
biotin-carboxyl-carrier-protein:carbon-dioxide ligase (ADP-forming) | Holocarboxylase (biotin covalent bound to Lys residue of apoC) + ATP + Bicarbonate -> ADP + Carboxybiotin-carboxyl-carrier protein + H+ + phosphate | cytosol | - | (ECH30_RS0114545 and ECH30_RS0118735 and ECH30_RS0118740 and unknown gene) or WP_000815575.1 | -
Biotinidase (Biotin) | Biocytin + H2O -> Biotin + L-lysine | cytosol | 3.5.1.12 | ECH30_RS0114635 or WP_001301638.1 | -
Malonyl-CoA methyltransferase BioC | S-Adenosyl-L-methionine + Malonyl-CoA -> S-Adenosyl-L-homocysteine + Malonyl-CoA methyl ester | cytosol | 2.1.1.197 | - | -
Malonyl-CoA condensation catalyzed by FabH | H+ + Malonyl-[acyl-carrier protein] + Malonyl-CoA methyl ester -> 3-ketoglutaryl-ACP methyl ester + CO2 + CoA | cytosol | - | - | -
3-ketoacyl-ACP-reductase (FabG) | 3-ketoglutaryl-ACP methyl ester + H+ + NADPH -> 3-hydroxyglutaryl-ACP methyl ester + NADP+ | cytosol | - | - | -
3-hydroxyacyl-ACP-dehydratase (FabZ) | 3-hydroxyglutaryl-ACP methyl ester -> Enoylglutaryl-ACP methyl ester + H2O | cytosol | - | - | -
Enoyl-ACP-reductase (FabI) | Enoylglutaryl-ACP methyl ester + H+ + NADPH -> Glutaryl-ACP methyl ester + NADP+ | cytosol | - | - | -
Glutaryl-ACP condensation catalyzed by FabB or FabF | Glutaryl-ACP methyl ester + H+ + Malonyl-[acyl-carrier protein] -> 3-ketopimeloyl-ACP methyl ester + acyl carrier protein + CO2 | cytosol | - | - | -
3-ketoacyl-ACP-reductase (FabG) | 3-ketopimeloyl-ACP methyl ester + H+ + NADPH -> 3-hydroxypimeloyl-ACP methyl ester + NADP+ | cytosol | - | - | -
3-hydroxyacyl-ACP-dehydratase (FabZ) | 3-hydroxypimeloyl-ACP methyl ester -> Enoylpimeloyl-ACP methyl ester + H2O | cytosol | - | - | -
Enoyl-ACP-reductase (FabI) | Enoylpimeloyl-ACP methyl ester + H+ + NADPH -> NADP+ + Pimeloyl-ACP methyl ester | cytosol | - | - | -
Cleavage of ester from pimeloyl-ACP methyl ester (BioH) | H2O + Pimeloyl-ACP methyl ester -> H+ + methanol + Pimeloyl-ACP | cytosol | 3.1.1.85 | 869673.3.3750_4.peg | -

Genes: 869673.3.1673.peg, ECH30_RS0114635, WP_001301638.1, WP_000185340.1, ECH30_RS0117125, ECH30_RS0114545, ECH30_RS0118735, ECH30_RS0118740, WP_000815575.1, 869673.3.1672.peg, 869673.3.1669.peg, 869673.3.316.peg, 869673.3.3750_4.peg

Subsystem: Biotin metabolism